Sphingolipid metabolism in Cutibacterium acnes HL096PA3
Subsystem of AGORA2 Cutibacterium acnes HL096PA3, a genome-scale metabolic model of Cutibacterium acnes HL096PA3, version 2.01. It holds 8 reactions and 5 genes.

reaction | equation | compartment | EC | gene rule | PMID
BGBGCGH: beta-D-Galactosyl-1,4-beta-D-glucosylceramide galactohydrolase | beta-D-Galactosyl-1,4-beta-D-glucosylceramide + Water ⇌ D-Galactose + D-glucosyl-N-acylsphingosine | cytosol | - | WP_002516535.1 or HMPREF9337_RS08995 | -
BGSLGCGH: beta-D-Galactosyl-1,4-beta-D-glucosylceramide galactohydrolase | beta-D-Galactosyl-1,4-beta-D-glucosylceramide + Water ⇌ beta D-Galactose + D-glucosyl-N-acylsphingosine | cytosol | - | WP_002516535.1 or HMPREF9337_RS08995 | -
HMR_0767: Phosphatidate Phosphatase | ceramide 1-phosphate(2-) + Water → N-acylsphingosine + hydrogenphosphate | cytosol | 3.1.3.4 | WP_032497236.1 | -
HMR_0775: Phosphatidate Phosphatase | Water + sphingosine 1-phosphate(1-) → hydrogenphosphate + sphingosine(1+) | cytosol | 3.1.3.4 | WP_032497236.1 | -
HMR_0795: Sphingomyelin Phosphodiesterase | Water + sphingomyelin betaine → choline phosphate(1-) + N-acylsphingosine + proton | cytosol | 3.1.4.12 | HMPREF9337_RS12090 | -
r0789: S-Adenosyl-L-Methionine:Phosphodimethylethanolamine N-Methyltransferase | Phosphodimethylethanolamine + S-Adenosyl-L-methionine ⇌ S-Adenosyl-L-homocysteine + choline phosphate(1-) | cytosol | 2.1.1.103 | WP_002515085.1 | -
r0788: S-Adenosyl-L-Methionine:Methylethanolamine Phosphate N-Methyltransferase | N-methylethanolaminium phosphate(1-) + S-Adenosyl-L-methionine ⇌ Phosphodimethylethanolamine + S-Adenosyl-L-homocysteine + 2 proton | cytosol | 2.1.1.103 | WP_002515085.1 | -
r0787: 3-Sn-Phosphatidate Phosphohydrolase Sphingolipid Metabolism | Water + (2S,3R)-2-azaniumyl-3-hydroxyoctadecyl phosphate → hydrogenphosphate + sphinganine(1+) | cytosol | 3.1.3.4 | WP_032497236.1 | -